One subsystem of AGORA2 Cutibacterium acnes HL036PA1, a genome-scale metabolic model of Cutibacterium acnes HL036PA1, version 2.01: 11 reactions and 12 genes.

1. adenylsuccinate lyase, EC 4.3.2.2
   N6-(1,2-Dicarboxyethyl)-AMP <-> AMP + Fumarate  (cytosol)
   Genes: (WP_002514433.1 or HMPREF9604_RS05720) or (WP_002514433.1 or HMPREF9604_RS05720)

2. adenylosuccinate lyase, EC 4.3.2.2
   (S)-2-[5-Amino-1-(5-phospho-D-ribosyl)imidazole-4-carboxamido]succinate <-> 5-Amino-1-(5-Phospho-D-ribosyl)imidazole-4-carboxamide + Fumarate  (cytosol)
   Genes: (WP_002514433.1 or HMPREF9604_RS05720) or (HMPREF9604_RS05720 or WP_002514433.1)

3. Phosphoribosylaminoimidazolecarboxamide Formyltransferase, EC 2.1.2.3
   10-Formyltetrahydrofolate + 5-Amino-1-(5-Phospho-D-ribosyl)imidazole-4-carboxamide <-> 5-Formamido-1-(5-phospho-D-ribosyl)imidazole-4-carboxamide + 5,6,7,8-Tetrahydrofolate  (cytosol)
   Genes: 765106.3.2251_12.peg

4. IMP Cyclohydrolase, EC 2.1.2.3, 3.5.4.10
   H2O + IMP <-> 5-Formamido-1-(5-phospho-D-ribosyl)imidazole-4-carboxamide  (cytosol)
   Genes: 765106.3.2251_12.peg

5. Glutamine Phosphoribosyldiphosphate Amidotransferase, EC 2.4.2.14
   L-glutamine + H2O + 5-Phospho-alpha-D-ribose 1-diphosphate -> L-glutamate + Diphosphate + 5-Phospho-beta-D-ribosylamine  (cytosol)
   Genes: 765106.3.963.peg

6. phosphoribosylglycinamide synthetase, EC 6.3.4.13
   ATP + Glycine + 5-Phospho-beta-D-ribosylamine -> ADP + N1-(5-Phospho-D-ribosyl)glycinamide + H+ + phosphate  (cytosol)
   Genes: 765106.3.1168.peg

7. phosphoribosylglycinamide formyltransferase, irreversible, EC 2.1.2.2
   10-Formyltetrahydrofolate + N1-(5-Phospho-D-ribosyl)glycinamide -> N2-Formyl-N1-(5-phospho-D-ribosyl)glycinamide + H+ + 5,6,7,8-Tetrahydrofolate  (cytosol)
   Genes: 765106.3.2252_3.peg

8. Phosphoribosylformylglycinamidine Synthase, EC 6.3.5.3
   ATP + N2-Formyl-N1-(5-phospho-D-ribosyl)glycinamide + L-glutamine + H2O -> ADP + 2-(Formamido)-N1-(5-phospho-D-ribosyl)acetamidine + L-glutamate + H+ + phosphate  (cytosol)
   Genes: 765106.3.1162_6.peg or 765106.3.955_5.peg

9. phosphoribosylaminoimidazole synthase, EC 6.3.3.1
   ATP + 2-(Formamido)-N1-(5-phospho-D-ribosyl)acetamidine -> ADP + 5-amino-1-(5-phospho-D-ribosyl)imidazole + 2 H+ + phosphate  (cytosol)
   Genes: 765106.3.964_8.peg

10. Phosphoribosylaminoimidazole carboxylase, EC 4.1.1.21
   5-amino-1-(5-phospho-D-ribosyl)imidazole + ATP + Bicarbonate -> 5-amino-1-(5-phospho-D-ribosyl)imidazole-4-carboxylate + ADP + H+ + phosphate  (cytosol)
   Genes: 765106.3.1120_9.peg or 765106.3.1121_22.peg

11. phosphoribosylaminoimidazolesuccinocarboxamide synthase, EC 6.3.2.6
   5-amino-1-(5-phospho-D-ribosyl)imidazole-4-carboxylate + L-aspartate + ATP -> (S)-2-[5-Amino-1-(5-phospho-D-ribosyl)imidazole-4-carboxamido]succinate + ADP + H+ + phosphate  (cytosol)
   Genes: 765106.3.1163_10.peg

Genes: WP_002514433.1, HMPREF9604_RS05720, 765106.3.2251_12.peg, 765106.3.1120_9.peg, 765106.3.1121_22.peg, 765106.3.2252_3.peg, 765106.3.963.peg, 765106.3.1168.peg, 765106.3.964_8.peg, 765106.3.1163_10.peg, 765106.3.1162_6.peg, 765106.3.955_5.peg

Subsystem: Purine synthesis